A KEGG organism pathway
Organism: Bacillus sp. WP8 (Prokaryotes > Bacteria > Bacilli > Bacillus)
Projected from a reference pathway through KEGG orthologs, so not all of it need apply to this organism.

## Interactions and regulation (reference wiring, genes placed by orthology)
  QR42_11890 [oxa] inhibits beta-Lactam antibiotics.
  beta-Lactam antibiotics inhibits QR42_09965 [mrcA] and QR42_04990 [pbp2A].
  beta-Lactam antibiotics indirectly activates QR42_05525 [oppA] group (QR42_05525 [oppA], QR42_05530 [oppB], QR42_05535 [oppC], QR42_05540 [oppD], QR42_05545 [oppF]).
  QR42_05525 [oppA] group indirectly activates QR42_00990 [nagZ].

## Genes
  QR42_00990: hypothetical protein [K01207; EC 3.2.1.52]
  QR42_05525: peptide ABC transporter substrate-binding protein [K15580]
  QR42_05530: peptide ABC transporter permease [K15581]
  QR42_05535: peptide ABC transporter permease [K15582]
  QR42_05540: peptide ABC transporter ATP-binding protein [K15583]
  QR42_05545: peptide ABC transporter ATP-binding protein [K10823]
  QR42_09965: peptidase [K05366; EC 2.4.99.28, 3.4.16.4]
  QR42_04990: penicillin-binding protein [K12555; EC 2.4.99.28, 3.4.16.4]
  QR42_11890: beta-lactamase [K17838; EC 3.5.2.6]

This pathway is beta-Lactam resistance - Bacillus sp. WP8.
KEGG pathway bacw01501
Class: Human Diseases > Drug resistance: antimicrobial
